Retinol metabolism in Levilactobacillus brevis
Subsystem of Lactobacillus brevis strain D7 (Tjmoutinho/Lactobacillus), a genome-scale metabolic model of Levilactobacillus brevis. It holds 4 reactions and 7 genes.
The model file names no subsystems; reactions are grouped by the subsystem or pathway that their identifiers have in BiGG, VMH, KEGG or MetaCyc, so a group may be only a fragment of its pathway.

1. Palmitoyl-CoA:retinol O-acyltransferase (rxn01701_c), EC 2.3.1.76
   Palmitoyl-CoA + Retinol <-> CoA + Retinol palmitate  (cytosol)
   Genes: 1580_._148_._peg_._775

2. Acyl-CoA:retinol O-acyltransferase (rxn06160_c), EC 2.3.1.76
   Retinol + Acyl-CoA <-> CoA + H+ + Retinyl ester  (cytosol)
   Genes: 1580_._148_._peg_._775

3. Retinol:NAD+ oxidoreductase (rxn01530_c), EC 1.1.1.1, 1.1.1.105
   NAD + Retinol <-> NADH + H+ + Retinal  (cytosol)
   Genes: 1580_._148_._peg_._1111 or 1580_._148_._peg_._1268 or 1580_._148_._peg_._155 or 1580_._148_._peg_._2477 or 1580_._148_._peg_._2605 or 1580_._148_._peg_._307

4. Palmitoyl-CoA:retinol O-acyltransferase (rxn11892_c), EC 2.3.1.76
   Palmitoyl-CoA + 11-cis-Retinol <-> CoA + 11-cis-Retinyl palmitate  (cytosol)
   Genes: 1580_._148_._peg_._775